# Cardiolipin Biosynthesis CL(i-13:0/15:0/a-17:0/19:0) (SMP0680381)

Organism: Rattus norvegicus
Category: Metabolite Pathway / Metabolic
Propagated by homology from SMP0232799

## Description
Cardiolipin (CL) is an important component of the inner mitochondrial membrane where it constitutes about 20% of the total lipid composition. It is essential for the optimal function of numerous enzymes that are involved in mitochondrial energy metabolism (Wikipedia). Cardiolipin biosynthesis occurs mainly in the mitochondria, but there also exists an alternative synthesis route for CDP-diacylglycerol that takes place in the endoplasmic reticulum. This second route may supplement this pathway. All membrane-localized enzymes are coloured dark green in the image. First, dihydroxyacetone phosphate (or glycerone phosphate) from glycolysis is used by the cytosolic enzyme glycerol-3-phosphate dehydrogenase [NAD(+)] to synthesize sn-glycerol 3-phosphate. Second, the mitochondrial outer membrane enzyme glycerol-3-phosphate acyltransferase esterifies an acyl-group to the sn-1 position of sn-glycerol 3-phosphate to form 1-acyl-sn-glycerol 3-phosphate (lysophosphatidic acid or LPA). Third, the enzyme 1-acyl-sn-glycerol-3-phosphate acyltransferase converts LPA into phosphatidic acid (PA or 1,2-diacyl-sn-glycerol 3-phosphate) by esterifying an acyl-group to the sn-2 position of the glycerol backbone. PA is then transferred to the inner mitochondrial membrane to continue cardiolipin synthesis. Fourth, magnesium-dependent phosphatidate cytidylyltransferase catalyzes the conversion of PA into CDP-diacylglycerol. Fifth, CDP-diacylglycerol--glycerol-3-phosphate 3-phosphatidyltransferase synthesizes phosphatidylglycerophosphate (PGP). Sixth, phosphatidylglycerophosphatase and protein-tyrosine phosphatase dephosphorylates PGP to form phosphatidylglycerol (PG). Last, cardiolipin synthase catalyzes the synthesis of cardiolipin by transferring a phosphatidyl group from a second CDP-diacylglycerol to PG. It requires a divalent metal cation cofactor.

## References
PMID 15057822, PMID 22673903, PMID 15489334, PMID 15632090